AGORA2 Streptococcus pneumoniae GA60132: genome-scale metabolic model of Streptococcus pneumoniae GA60132 (version 2.01)
AGORA2 reconstructs the metabolism of human-associated microbes: drafts from KBase/ModelSEED refined with the DEMETER pipeline (Heinken et al. 2023, PMID 36658342).

The model has 1108 reactions, 952 metabolites and 654 genes. Metabolites by compartment: cytosol 808, extracellular space 144.

Subsystems (reactions, genes):
- Exchange/demand reaction: 157, 109
- Transport, extracellular: 142, 127
- Glycerophospholipid metabolism: 122, 14
- Fatty acid synthesis: 92, 3
- Nucleotide interconversion: 54, 25
- Cell wall biosynthesis: 52, 21
- Glycolysis/gluconeogenesis: 30, 31
- Folate metabolism: 23, 17
- Valine, leucine, and isoleucine metabolism: 22, 12
- Pyrimidine synthesis: 22, 15
- Ubiquinone and other terpenoid-quinone biosynthesis: 21, 1
- Methionine and cysteine metabolism: 20, 22
- Starch and sucrose metabolism: 19, 7
- Pentose phosphate pathway: 19, 17
- Peptide metabolism: 18, 2
- Pyruvate metabolism: 15, 18
- Aminosugar metabolism: 14, 20
- Arginine and proline metabolism: 13, 9
- Glycine, serine, alanine, and threonine metabolism: 12, 9
- Vitamin B12 metabolism: 11, 1
- Purine synthesis: 11, 9
- Vitamin B2 metabolism: 11, 9
- Phenylalanine metabolism: 11, 12
- NAD metabolism: 11, 9
- Galactose metabolism: 10, 13
- CoA synthesis: 9, 11
- Alanine and aspartate metabolism: 9, 11
- Terpenoid backbone biosynthesis: 9, 1
- Thiamine metabolism: 9, 12
- Lysine metabolism: 8, 8
- Tryptophan metabolism: 8, 11
- Fructose and mannose metabolism: 8, 8
- Plant polysaccharide degradation: 8, 1
- Purine catabolism: 7, 6
- Heme synthesis: 7, 2
- Pyrimidine catabolism: 7, 8
- Pentose and glucuronate interconversions: 6, 4
- Glutamate metabolism: 6, 5
- Glutathione metabolism: 5, 3
- Drug metabolism: 5, 4
- Squalene and cholesterol synthesis: 5, 5
- Vitamin B6 metabolism: 4, 5
- Nucleotide salvage pathway: 4, 4
- Reactions with no subsystem: 4, 5
- Urea cycle: 4, 2
- Tetrahydrobiopterin metabolism: 3, 2
- Cholesterol metabolism: 3, 2
- Hyaluronan metabolism: 3, 0
- Inositol phosphate metabolism: 3, 1
- Propanoate metabolism: 3, 4
- Tyrosine metabolism: 3, 4
- Butanoate metabolism: 2, 5
- Fatty acid oxidation: 2, 3
- Citric acid cycle: 2, 0
- Nucleotide sugar metabolism: 2, 2
- Lipopolysaccharide biosynthesis: 2, 2
- tRNA Charging: 2, 1
- ROS detoxification: 2, 2
- Benzoate degradation: 1, 1
- Ascorbate and aldarate metabolism: 1, 1
- Biotin metabolism: 1, 3
- Miscellaneous: 1, 1
- Biosynthesis of siderophore group nonribosomal peptides: 1, 1
- Glyoxylate and dicarboxylate metabolism: 1, 1
- Oxidative phosphorylation: 1, 1
- Lipoate metabolism: 1, 1
- Others: 1, 2
- Sulfur metabolism: 1, 2
- Methane metabolism: 1, 0
- Unassigned: 1, 4